A KEGG organism pathway
Organism: Flavobacterium cyclinae (Prokaryotes > Bacteria > Bacteroidota > Flavobacterium) (part 1 of 2)
Genes are placed on KEGG's reference pathway by orthology. The organism may not use every step.

## Reaction sequence 1
(1) 5-Phospho-alpha-D-ribose 1-diphosphate <=> 1-(5-Phospho-D-ribosyl)-ATP. 1-(5-Phospho-D-ribosyl)-ATP + Diphosphate <=> ATP + 5-Phospho-alpha-D-ribose 1-diphosphate (R01071, EC 2.4.2.17). Catalysed by ATP phosphoribosyltransferase: hisG (LOS86_07045).
(2) 1-(5-Phospho-D-ribosyl)-ATP <=> Phosphoribosyl-AMP. 1-(5-Phospho-D-ribosyl)-ATP + H2O <=> Phosphoribosyl-AMP + Diphosphate (R04035, EC 3.6.1.31). Catalysed by phosphoribosyl-AMP cyclohydrolase / phosphoribosyl-ATP pyrophosphohydrolase: hisIE (LOS86_07080).
(3) Phosphoribosyl-AMP <=> 5-(5-Phospho-D-ribosylaminoformimino)-1-(5-phosphoribosyl)-imidazole-4-carboxamide. Phosphoribosyl-AMP + H2O <=> 5-(5-Phospho-D-ribosylaminoformimino)-1-(5-phosphoribosyl)-imidazole-4-carboxamide (R04037, EC 3.5.4.19). Catalysed by phosphoribosyl-AMP cyclohydrolase / phosphoribosyl-ATP pyrophosphohydrolase: hisIE.
(4) 5-(5-Phospho-D-ribosylaminoformimino)-1-(5-phosphoribosyl)-imidazole-4-carboxamide <=> N-(5'-Phospho-D-1'-ribulosylformimino)-5-amino-1-(5''-phospho-D-ribosyl)-4-imidazolecarboxamide (R04640, EC 5.3.1.16). Catalysed by phosphoribosylformimino-5-aminoimidazole carboxamide ribotide isomerase: hisA (LOS86_07070).
(5) N-(5'-Phospho-D-1'-ribulosylformimino)-5-amino-1-(5''-phospho-D-ribosyl)-4-imidazolecarboxamide <=> D-erythro-1-(Imidazol-4-yl)glycerol 3-phosphate. N-(5'-Phospho-D-1'-ribulosylformimino)-5-amino-1-(5''-phospho-D-ribosyl)-4-imidazolecarboxamide + L-Glutamine <=> D-erythro-1-(Imidazol-4-yl)glycerol 3-phosphate + 1-(5'-Phosphoribosyl)-5-amino-4-imidazolecarboxamide + L-Glutamate (R04558, EC 4.3.2.10). Catalysed by imidazole glycerol-phosphate synthase subunit HisF: hisF (LOS86_07075); imidazole glycerol-phosphate synthase subunit HisH: hisH (LOS86_07065).
(6) D-erythro-1-(Imidazol-4-yl)glycerol 3-phosphate <=> 3-(Imidazol-4-yl)-2-oxopropyl phosphate. D-erythro-1-(Imidazol-4-yl)glycerol 3-phosphate <=> 3-(Imidazol-4-yl)-2-oxopropyl phosphate + H2O (R03457, EC 4.2.1.19). Catalysed by imidazoleglycerol-phosphate dehydratase / histidinol-phosphatase: hisB (LOS86_07060).
(7) 3-(Imidazol-4-yl)-2-oxopropyl phosphate <=> L-Histidinol phosphate. L-Histidinol phosphate + 2-Oxoglutarate <=> 3-(Imidazol-4-yl)-2-oxopropyl phosphate + L-Glutamate (R03243, EC 2.6.1.9). Catalysed by histidinol-phosphate aminotransferase: hisC (LOS86_07055).
(8) L-Histidinol phosphate <=> L-Histidinol. L-Histidinol phosphate + H2O <=> L-Histidinol + Orthophosphate (R03013, EC 3.1.3.15). Catalysed by imidazoleglycerol-phosphate dehydratase / histidinol-phosphatase: hisB.
(9) L-Histidinol <=> L-Histidinal. L-Histidinol + NAD+ <=> L-Histidinal + NADH + H+ (R03012, EC 1.1.1.23). Catalysed by histidinol dehydrogenase: hisD (LOS86_07050).
(10) L-Histidinal <=> L-Histidine. L-Histidinal + H2O + NAD+ <=> L-Histidine + NADH + H+ (R01163, EC 1.1.1.23). Catalysed by histidinol dehydrogenase: hisD.

## Reaction sequence 2
(1) L-Glutamate <=> L-Glutamyl-tRNA(Glu). tRNA(Glu) + L-Glutamate + ATP <=> L-Glutamyl-tRNA(Glu) + Diphosphate + AMP (R05578, EC 6.1.1.17). Catalysed by glutamyl-tRNA synthetase: gltX (LOS86_00205).
(2) L-Glutamyl-tRNA(Glu) <=> (S)-4-Amino-5-oxopentanoate. L-Glutamyl-tRNA(Glu) + NADPH + H+ <=> (S)-4-Amino-5-oxopentanoate + tRNA(Glu) + NADP+ (R04109, EC 1.2.1.70). Catalysed by glutamyl-tRNA reductase: hemA (LOS86_00730).
(3) (S)-4-Amino-5-oxopentanoate <=> 5-Aminolevulinate. 5-Aminolevulinate <=> (S)-4-Amino-5-oxopentanoate (R02272, EC 5.4.3.8). Catalysed by glutamate-1-semialdehyde 2,1-aminomutase: hemL (LOS86_03450).
(4) 5-Aminolevulinate <=> Porphobilinogen. 2 5-Aminolevulinate <=> Porphobilinogen + 2 H2O (R00036, EC 4.2.1.24). Catalysed by porphobilinogen synthase: hemB (LOS86_00685).
(5) Porphobilinogen <=> Hydroxymethylbilane. 4 Porphobilinogen + H2O <=> Hydroxymethylbilane + 4 Ammonia (R00084, EC 2.5.1.61). Catalysed by hydroxymethylbilane synthase: hemC (LOS86_00725).
(6) Hydroxymethylbilane <=> Uroporphyrinogen III. Hydroxymethylbilane <=> Uroporphyrinogen III + H2O (R03165, EC 4.2.1.75). Catalysed by uroporphyrinogen-III synthase: LOS86_00710, LOS86_01510.
(7) Uroporphyrinogen III <=> Coproporphyrinogen III. Uroporphyrinogen III <=> Coproporphyrinogen III + 4 CO2 (R03197, EC 4.1.1.37). Catalysed by uroporphyrinogen decarboxylase: hemE (LOS86_00705).
(8) Coproporphyrinogen III <=> Protoporphyrinogen IX. Coproporphyrinogen III + Oxygen <=> Protoporphyrinogen IX + 2 CO2 + 2 H2O (R03220, EC 1.3.3.3). Catalysed by coproporphyrinogen III oxidase: hemF (LOS86_00700). Alternatively: Coproporphyrinogen III + 2 S-Adenosyl-L-methionine <=> Protoporphyrinogen IX + 2 CO2 + 2 L-Methionine + 2 5'-Deoxyadenosine (R06895, EC 1.3.98.3). Catalysed by oxygen-independent coproporphyrinogen III oxidase: hemN (LOS86_08590).
(9) Protoporphyrinogen IX => Protoporphyrin. Protoporphyrinogen IX + 3 Acceptor <=> Protoporphyrin + 3 Reduced acceptor (R12605, EC 1.3.99.-). Catalysed by protoporphyrinogen IX oxidase: LOS86_00745.
(10) Protoporphyrin <=> Heme. Protoporphyrin + Fe2+ <=> Heme + 2 H+ (R00310, EC 4.98.1.1). Catalysed by protoporphyrin/coproporphyrin ferrochelatase: hemH (LOS86_00740).

## Reaction sequence 3
(1) Chorismate <=> Anthranilate. Chorismate + Ammonia <=> Anthranilate + Pyruvate + H2O (R00985, EC 4.1.3.27). Catalysed by anthranilate synthase component I: LOS86_09340; anthranilate synthase component II: LOS86_09345. Alternatively: Chorismate + L-Glutamine <=> Anthranilate + Pyruvate + L-Glutamate (R00986, EC 4.1.3.27). Catalysed by anthranilate synthase component I: LOS86_09340; anthranilate synthase component II: LOS86_09345.
(2) Anthranilate <=> N-(5-Phospho-D-ribosyl)anthranilate. N-(5-Phospho-D-ribosyl)anthranilate + Diphosphate <=> Anthranilate + 5-Phospho-alpha-D-ribose 1-diphosphate (R01073, EC 2.4.2.18). Catalysed by anthranilate phosphoribosyltransferase: trpD (LOS86_09350).
(3) N-(5-Phospho-D-ribosyl)anthranilate <=> 1-(2-Carboxyphenylamino)-1-deoxy-D-ribulose 5-phosphate (R03509, EC 5.3.1.24). Catalysed by phosphoribosylanthranilate isomerase: LOS86_09360.
(4) 1-(2-Carboxyphenylamino)-1-deoxy-D-ribulose 5-phosphate <=> Indoleglycerol phosphate. 1-(2-Carboxyphenylamino)-1-deoxy-D-ribulose 5-phosphate <=> Indoleglycerol phosphate + CO2 + H2O (R03508, EC 4.1.1.48). Catalysed by indole-3-glycerol phosphate synthase: trpC (LOS86_09355).
(5) Indoleglycerol phosphate <=> L-Tryptophan. L-Serine + Indoleglycerol phosphate <=> L-Tryptophan + D-Glyceraldehyde 3-phosphate + H2O (R02722, EC 4.2.1.20). Catalysed by tryptophan synthase alpha chain: trpA (LOS86_09370); tryptophan synthase beta chain: trpB (LOS86_09365).

## Reaction sequence 4
(1) D-Glucose 1-phosphate <=> dTDP-glucose. dTTP + D-Glucose 1-phosphate <=> Diphosphate + dTDP-glucose (R02328, EC 2.7.7.24). Catalysed by glucose-1-phosphate thymidylyltransferase: rfbA (LOS86_00335), LOS86_01030.
(2) dTDP-glucose <=> dTDP-4-oxo-6-deoxy-D-glucose. dTDP-glucose <=> dTDP-4-oxo-6-deoxy-D-glucose + H2O (R06513, EC 4.2.1.46). Catalysed by dTDP-glucose 4,6-dehydratase: rfbB (LOS86_00330), LOS86_00420.
(3) dTDP-4-oxo-6-deoxy-D-glucose <=> dTDP-4-dehydro-beta-L-rhamnose (R06514, EC 5.1.3.13). Catalysed by dTDP-4-dehydrorhamnose 3,5-epimerase: rfbC (LOS86_00340).
(4) dTDP-4-dehydro-beta-L-rhamnose <=> dTDP-L-rhamnose. dTDP-L-rhamnose + NADP+ <=> dTDP-4-dehydro-beta-L-rhamnose + NADPH + H+ (R02777, EC 1.1.1.133). Catalysed by dTDP-4-dehydrorhamnose reductase: rfbD (LOS86_00345).

## Reaction sequence 5
(1) Lycopene <=> gamma-Carotene (R05341, EC 5.5.1.19). Catalysed by lycopene beta-cyclase: LOS86_00795.
(2) gamma-Carotene <=> beta-Carotene (R03824, EC 5.5.1.19). Catalysed by lycopene beta-cyclase: LOS86_00795.
(3) beta-Carotene <=> beta-Cryptoxanthin. beta-Carotene + 2 Reduced ferredoxin + H+ + Oxygen <=> beta-Cryptoxanthin + 2 Oxidized ferredoxin + H2O (R07558, EC 1.14.15.24). Catalysed by beta-carotene 3-hydroxylase: LOS86_09715.
(4) beta-Cryptoxanthin <=> Zeaxanthin. beta-Cryptoxanthin + 2 Reduced ferredoxin + H+ + Oxygen <=> Zeaxanthin + 2 Oxidized ferredoxin + H2O (R07559, EC 1.14.15.24). Catalysed by beta-carotene 3-hydroxylase: LOS86_09715.

## Reaction sequence 6
(1) Dimethylallyl diphosphate + Isopentenyl diphosphate <=> Geranyl diphosphate. Dimethylallyl diphosphate + Isopentenyl diphosphate <=> Diphosphate + Geranyl diphosphate (R01658, EC 2.5.1.1). Catalysed by geranylgeranyl diphosphate synthase, type II: LOS86_01325.
(2) Geranyl diphosphate + Isopentenyl diphosphate <=> trans,trans-Farnesyl diphosphate. Geranyl diphosphate + Isopentenyl diphosphate <=> Diphosphate + trans,trans-Farnesyl diphosphate (R02003, EC 2.5.1.10). Catalysed by geranylgeranyl diphosphate synthase, type II: LOS86_01325.
(3) trans,trans-Farnesyl diphosphate + Isopentenyl diphosphate <=> Geranylgeranyl diphosphate. trans,trans-Farnesyl diphosphate + Isopentenyl diphosphate <=> Diphosphate + Geranylgeranyl diphosphate (R02061, EC 2.5.1.29). Catalysed by geranylgeranyl diphosphate synthase, type II: LOS86_01325.

## Reaction sequence 7
(1) Pyruvate <=> (S)-2-Acetolactate. (S)-2-Acetolactate + CO2 <=> 2 Pyruvate (R00226, EC 2.2.1.6). Catalysed by acetolactate synthase I/II/III large subunit: ilvB (LOS86_06560).
(2) (S)-2-Acetolactate <=> 3-Hydroxy-3-methyl-2-oxobutanoic acid (R05071, EC 1.1.1.86). Catalysed by ketol-acid reductoisomerase: ilvC (LOS86_06570).
(3) 3-Hydroxy-3-methyl-2-oxobutanoic acid <=> (R)-2,3-Dihydroxy-3-methylbutanoate. (R)-2,3-Dihydroxy-3-methylbutanoate + NADP+ <=> 3-Hydroxy-3-methyl-2-oxobutanoic acid + NADPH + H+ (R04440, EC 1.1.1.86). Catalysed by ketol-acid reductoisomerase: ilvC.
Alternative to steps 2-3: (S)-2-Acetolactate => (R)-2,3-Dihydroxy-3-methylbutanoate. (R)-2,3-Dihydroxy-3-methylbutanoate + NADP+ <=> (S)-2-Acetolactate + NADPH + H+ (R04439, EC 1.1.1.86). Catalysed by ketol-acid reductoisomerase: ilvC.
(4) (R)-2,3-Dihydroxy-3-methylbutanoate <=> 3-Methyl-2-oxobutanoic acid. (R)-2,3-Dihydroxy-3-methylbutanoate <=> 3-Methyl-2-oxobutanoic acid + H2O (R04441, EC 4.2.1.9). Catalysed by dihydroxy-acid dehydratase: ilvD (LOS86_06555).
(5) 3-Methyl-2-oxobutanoic acid <=> L-Valine. L-Valine + 2-Oxoglutarate <=> 3-Methyl-2-oxobutanoic acid + L-Glutamate (R01214, EC 2.6.1.42). Catalysed by branched-chain amino acid aminotransferase: LOS86_04255, LOS86_06550, LOS86_09040.
(6) New starting compound: 2-Oxobutanoate <=> (S)-2-Aceto-2-hydroxybutanoate. Pyruvate + 2-Oxobutanoate <=> (S)-2-Aceto-2-hydroxybutanoate + CO2 (R08648, EC 2.2.1.6). Catalysed by acetolactate synthase I/II/III large subunit: ilvB.
(7) (S)-2-Aceto-2-hydroxybutanoate <=> (R)-3-Hydroxy-3-methyl-2-oxopentanoate (R05069, EC 1.1.1.86). Catalysed by ketol-acid reductoisomerase: ilvC.
(8) (R)-3-Hydroxy-3-methyl-2-oxopentanoate <=> (R)-2,3-Dihydroxy-3-methylpentanoate. (R)-2,3-Dihydroxy-3-methylpentanoate + NADP+ <=> (R)-3-Hydroxy-3-methyl-2-oxopentanoate + NADPH + H+ (R05068, EC 1.1.1.86). Catalysed by ketol-acid reductoisomerase: ilvC.
(9) (R)-2,3-Dihydroxy-3-methylpentanoate <=> (S)-3-Methyl-2-oxopentanoic acid. (R)-2,3-Dihydroxy-3-methylpentanoate <=> (S)-3-Methyl-2-oxopentanoic acid + H2O (R05070, EC 4.2.1.9). Catalysed by dihydroxy-acid dehydratase: ilvD.
(10) (S)-3-Methyl-2-oxopentanoic acid <=> L-Isoleucine. L-Isoleucine + 2-Oxoglutarate <=> (S)-3-Methyl-2-oxopentanoic acid + L-Glutamate (R02199, EC 2.6.1.42). Catalysed by branched-chain amino acid aminotransferase: LOS86_04255, LOS86_06550, LOS86_09040.

## Reaction sequence 8 (genes listed for only part of it)
(1) GTP <=> 2,5-Diamino-6-(5-phospho-D-ribosylamino)pyrimidin-4(3H)-one. GTP + 4 H2O <=> Formate + 2,5-Diamino-6-(5-phospho-D-ribosylamino)pyrimidin-4(3H)-one + 2 Orthophosphate (R00425, EC 3.5.4.25). Catalysed by 3,4-dihydroxy 2-butanone 4-phosphate synthase / GTP cyclohydrolase II: ribB (LOS86_08650).
(2) 2,5-Diamino-6-(5-phospho-D-ribosylamino)pyrimidin-4(3H)-one <=> 5-Amino-6-(5'-phosphoribosylamino)uracil. 2,5-Diamino-6-(5-phospho-D-ribosylamino)pyrimidin-4(3H)-one + H2O <=> 5-Amino-6-(5'-phosphoribosylamino)uracil + Ammonia (R03459, EC 3.5.4.26). Catalysed by diaminohydroxyphosphoribosylaminopyrimidine deaminase / 5-amino-6-(5-phosphoribosylamino)uracil reductase: ribD (LOS86_03945).
(3) 5-Amino-6-(5'-phosphoribosylamino)uracil <=> 5-Amino-6-(5'-phospho-D-ribitylamino)uracil. 5-Amino-6-(5'-phospho-D-ribitylamino)uracil + NADP+ <=> 5-Amino-6-(5'-phosphoribosylamino)uracil + NADPH + H+ (R03458, EC 1.1.1.193). Catalysed by diaminohydroxyphosphoribosylaminopyrimidine deaminase / 5-amino-6-(5-phosphoribosylamino)uracil reductase: ribD.
(4) 5-Amino-6-(5'-phospho-D-ribitylamino)uracil <=> 5-Amino-6-(1-D-ribitylamino)uracil. Reaction R07280. No gene is listed for this step.
(5) New starting compound: D-Ribulose 5-phosphate <=> L-3,4-Dihydroxybutan-2-one 4-phosphate. D-Ribulose 5-phosphate <=> L-3,4-Dihydroxybutan-2-one 4-phosphate + Formate (R07281, EC 4.1.99.12). Catalysed by 3,4-dihydroxy 2-butanone 4-phosphate synthase / GTP cyclohydrolase II: ribB.
(6) 5-Amino-6-(1-D-ribitylamino)uracil + L-3,4-Dihydroxybutan-2-one 4-phosphate <=> 6,7-Dimethyl-8-(D-ribityl)lumazine. 5-Amino-6-(1-D-ribitylamino)uracil + L-3,4-Dihydroxybutan-2-one 4-phosphate <=> 6,7-Dimethyl-8-(D-ribityl)lumazine + 2 H2O + Orthophosphate (R04457, EC 2.5.1.78). Catalysed by 6,7-dimethyl-8-ribityllumazine synthase: ribH (LOS86_03725).
(7) 6,7-Dimethyl-8-(D-ribityl)lumazine <=> Riboflavin. 2 6,7-Dimethyl-8-(D-ribityl)lumazine <=> Riboflavin + 5-Amino-6-(1-D-ribitylamino)uracil (R00066, EC 2.5.1.9). Catalysed by riboflavin synthase: LOS86_13035.
(8) Riboflavin <=> FMN. ATP + Riboflavin <=> ADP + FMN (R00549, EC 2.7.1.26). Catalysed by riboflavin kinase / FMN adenylyltransferase: LOS86_13100.
(9) FMN <=> FAD. ATP + FMN <=> Diphosphate + FAD (R00161, EC 2.7.7.2). Catalysed by riboflavin kinase / FMN adenylyltransferase: LOS86_13100.

## Reaction sequence 9 (genes listed for only part of it)
(1) L-Aspartate <=> 4-Phospho-L-aspartate. ATP + L-Aspartate <=> ADP + 4-Phospho-L-aspartate (R00480, EC 2.7.2.4). Catalysed by aspartate kinase: LOS86_12820; bifunctional aspartokinase / homoserine dehydrogenase 1: thrA (LOS86_12170).
(2) 4-Phospho-L-aspartate <=> L-Aspartate 4-semialdehyde. L-Aspartate 4-semialdehyde + Orthophosphate + NADP+ <=> 4-Phospho-L-aspartate + NADPH + H+ (R02291, EC 1.2.1.11). Catalysed by aspartate-semialdehyde dehydrogenase: LOS86_12915.
(3) L-Aspartate 4-semialdehyde <=> (2S,4S)-4-Hydroxy-2,3,4,5-tetrahydrodipicolinate. L-Aspartate 4-semialdehyde + Pyruvate <=> (2S,4S)-4-Hydroxy-2,3,4,5-tetrahydrodipicolinate + H2O (R10147, EC 4.3.3.7). Catalysed by 4-hydroxy-tetrahydrodipicolinate synthase: dapA (LOS86_09235).
(4) (2S,4S)-4-Hydroxy-2,3,4,5-tetrahydrodipicolinate <=> 2,3,4,5-Tetrahydrodipicolinate. 2,3,4,5-Tetrahydrodipicolinate + NAD+ + H2O <=> (2S,4S)-4-Hydroxy-2,3,4,5-tetrahydrodipicolinate + NADH + H+ (R04198, EC 1.17.1.8). Catalysed by 4-hydroxy-tetrahydrodipicolinate reductase: dapB (LOS86_03790). Alternatively: 2,3,4,5-Tetrahydrodipicolinate + NADP+ + H2O <=> (2S,4S)-4-Hydroxy-2,3,4,5-tetrahydrodipicolinate + NADPH + H+ (R04199, EC 1.17.1.8). Catalysed by 4-hydroxy-tetrahydrodipicolinate reductase: dapB.
(5) 2,3,4,5-Tetrahydrodipicolinate <=> LL-2,6-Diaminoheptanedioate. Reaction R07613. No gene is listed for this step.
(6) LL-2,6-Diaminoheptanedioate <=> meso-2,6-Diaminoheptanedioate (R02735, EC 5.1.1.7). Catalysed by diaminopimelate epimerase: dapF (LOS86_03885).
(7) meso-2,6-Diaminoheptanedioate <=> L-Lysine. meso-2,6-Diaminoheptanedioate <=> L-Lysine + CO2 (R00451, EC 4.1.1.20). Catalysed by diaminopimelate decarboxylase: lysA (LOS86_09495).

## Reaction sequence 10 (genes listed for only part of it)
(1) Chorismate <=> Isochorismate (R01717, EC 5.4.4.2). Catalysed by isochorismate synthase: LOS86_08285.
(2) Isochorismate <=> 2-Succinyl-5-enolpyruvyl-6-hydroxy-3-cyclohexene-1-carboxylate. Isochorismate + 2-Oxoglutarate <=> 2-Succinyl-5-enolpyruvyl-6-hydroxy-3-cyclohexene-1-carboxylate + CO2 (R08165, EC 2.2.1.9). Catalysed by 2-succinyl-5-enolpyruvyl-6-hydroxy-3-cyclohexene-1-carboxylate synthase: menD (LOS86_04540).
(3) 2-Succinyl-5-enolpyruvyl-6-hydroxy-3-cyclohexene-1-carboxylate <=> (1R,6R)-6-Hydroxy-2-succinylcyclohexa-2,4-diene-1-carboxylate. Reaction R08166. No gene is listed for this step.
(4) (1R,6R)-6-Hydroxy-2-succinylcyclohexa-2,4-diene-1-carboxylate <=> 2-Succinylbenzoate. Reaction R04031. No gene is listed for this step.
(5) 2-Succinylbenzoate <=> 2-Succinylbenzoyl-CoA. ATP + 2-Succinylbenzoate + CoA <=> AMP + Diphosphate + 2-Succinylbenzoyl-CoA (R04030, EC 6.2.1.26). Catalysed by o-succinylbenzoate---CoA ligase: LOS86_06205.
(6) 2-Succinylbenzoyl-CoA <=> 1,4-Dihydroxy-2-naphthoyl-CoA. 2-Succinylbenzoyl-CoA <=> 1,4-Dihydroxy-2-naphthoyl-CoA + H2O (R07263, EC 4.1.3.36). Catalysed by naphthoate synthase: LOS86_08400.
(7) 1,4-Dihydroxy-2-naphthoyl-CoA <=> 1,4-Dihydroxy-2-naphthoate. 1,4-Dihydroxy-2-naphthoyl-CoA + H2O <=> 1,4-Dihydroxy-2-naphthoate + CoA (R07262, EC 3.1.2.28). Catalysed by 1,4-dihydroxy-2-naphthoyl-CoA hydrolase: LOS86_08290.
(8) 1,4-Dihydroxy-2-naphthoate + all-trans-Polyprenyl diphosphate <=> Demethylmenaquinol. all-trans-Polyprenyl diphosphate + 1,4-Dihydroxy-2-naphthoate <=> Demethylmenaquinol + Diphosphate + CO2 (R10757, EC 2.5.1.74). Catalysed by 1,4-dihydroxy-2-naphthoate polyprenyltransferase: menA (LOS86_08375).
(9) Demethylmenaquinol <=> Menaquinol. Demethylmenaquinol + S-Adenosyl-L-methionine <=> Menaquinol + S-Adenosyl-L-homocysteine (R09736, EC 2.1.1.163). Catalysed by demethylmenaquinone methyltransferase / 2-methoxy-6-polyprenyl-1,4-benzoquinol methylase: ubiE (LOS86_12305).

## Reaction sequence 11 (genes listed for only part of it)
(1) Phosphoenolpyruvate + D-Erythrose 4-phosphate <=> 2-Dehydro-3-deoxy-D-arabino-heptonate 7-phosphate. Reaction R01826. No gene is listed for this step.
(2) 2-Dehydro-3-deoxy-D-arabino-heptonate 7-phosphate <=> 3-Dehydroquinate. 2-Dehydro-3-deoxy-D-arabino-heptonate 7-phosphate <=> 3-Dehydroquinate + Orthophosphate (R03083, EC 4.2.3.4). Catalysed by 3-dehydroquinate synthase: aroB (LOS86_08095).
(3) 3-Dehydroquinate <=> 3-Dehydroshikimate. 3-Dehydroquinate <=> 3-Dehydroshikimate + H2O (R03084, EC 4.2.1.10). Catalysed by 3-dehydroquinate dehydratase II: aroQ (LOS86_04330).
(4) 3-Dehydroshikimate <=> Shikimate. Reaction R02413. No gene is listed for this step.
(5) Shikimate <=> Shikimate 3-phosphate. ATP + Shikimate <=> ADP + Shikimate 3-phosphate (R02412, EC 2.7.1.71). Catalysed by shikimate kinase: LOS86_09680.
(6) Shikimate 3-phosphate <=> 5-O-(1-Carboxyvinyl)-3-phosphoshikimate. Phosphoenolpyruvate + Shikimate 3-phosphate <=> Orthophosphate + 5-O-(1-Carboxyvinyl)-3-phosphoshikimate (R03460, EC 2.5.1.19). Catalysed by 3-phosphoshikimate 1-carboxyvinyltransferase: aroA (LOS86_12100).
(7) 5-O-(1-Carboxyvinyl)-3-phosphoshikimate <=> Chorismate. 5-O-(1-Carboxyvinyl)-3-phosphoshikimate <=> Chorismate + Orthophosphate (R01714, EC 4.2.3.5). Catalysed by chorismate synthase: aroC (LOS86_06515).

## Reaction sequence 12 (genes listed for only part of it)
(1) Acetyl-CoA + Oxaloacetate <=> Citrate. Citrate + CoA <=> Acetyl-CoA + H2O + Oxaloacetate (R00351, EC 2.3.3.1). Catalysed by citrate synthase: LOS86_11465.
(2) Citrate <=> cis-Aconitate. Citrate <=> cis-Aconitate + H2O (R01325, EC 4.2.1.3). Catalysed by aconitate hydratase: LOS86_10685; aconitate hydratase 2 / 2-methylisocitrate dehydratase: LOS86_10690.
(3) cis-Aconitate <=> Isocitrate. Isocitrate <=> cis-Aconitate + H2O (R01900, EC 4.2.1.3). Catalysed by aconitate hydratase: LOS86_10685; aconitate hydratase 2 / 2-methylisocitrate dehydratase: LOS86_10690.
(4) Isocitrate <=> Glyoxylate. Reaction R00479. No gene is listed for this step.
(5) Acetyl-CoA + Glyoxylate => (S)-Malate. Reaction R00472 or R00473 then R10612. No gene is listed for this step.
(6) (S)-Malate <=> Oxaloacetate. (S)-Malate + NAD+ <=> Oxaloacetate + NADH + H+ (R00342, EC 1.1.1.37). Catalysed by malate dehydrogenase: mdh (LOS86_10245).

## Reaction sequence 13 (genes listed for only part of it)
(1) L-Valine <=> 3-Methyl-2-oxobutanoic acid. Reaction R01214 (LOS86_04255, LOS86_06550, LOS86_09040), as in step 5 of reaction sequence 7.
(2) 3-Methyl-2-oxobutanoic acid <=> 2-Dehydropantoate. 5,10-Methylenetetrahydrofolate + 3-Methyl-2-oxobutanoic acid + H2O <=> Tetrahydrofolate + 2-Dehydropantoate (R01226, EC 2.1.2.11). Catalysed by 3-methyl-2-oxobutanoate hydroxymethyltransferase: panB (LOS86_05750).
(3) 2-Dehydropantoate <=> (R)-Pantoate. Reaction R02472. No gene is listed for this step.
(4) New starting compound: L-Aspartate <=> beta-Alanine. L-Aspartate <=> beta-Alanine + CO2 (R00489, EC 4.1.1.11). Catalysed by aspartate 1-decarboxylase: LOS86_01235; tyrosine decarboxylase / aspartate 1-decarboxylase: LOS86_13350.
(5) (R)-Pantoate + beta-Alanine <=> Pantothenate. ATP + (R)-Pantoate + beta-Alanine <=> AMP + Diphosphate + Pantothenate (R02473, EC 6.3.2.1). Catalysed by pantoate--beta-alanine ligase: panC (LOS86_01240).

## Reaction sequence 14 (genes listed for only part of it)
(1) L-Aspartate <=> 4-Phospho-L-aspartate. Reaction R00480 (LOS86_12820, thrA), as in step 1 of reaction sequence 9.
(2) 4-Phospho-L-aspartate <=> L-Aspartate 4-semialdehyde. Reaction R02291 (LOS86_12915), as in step 2 of reaction sequence 9.
(3) L-Aspartate 4-semialdehyde <=> L-Homoserine. L-Homoserine + NAD+ <=> L-Aspartate 4-semialdehyde + NADH + H+ (R01773, EC 1.1.1.3). Catalysed by bifunctional aspartokinase / homoserine dehydrogenase 1: thrA. Alternatively: L-Homoserine + NADP+ <=> L-Aspartate 4-semialdehyde + NADPH + H+ (R01775, EC 1.1.1.3). Catalysed by bifunctional aspartokinase / homoserine dehydrogenase 1: thrA.
(4) L-Homoserine <=> O-Phospho-L-homoserine. Reaction R01771. No gene is listed for this step.
(5) O-Phospho-L-homoserine <=> L-Threonine. Reaction R01466. No gene is listed for this step.

## Reaction sequence 15 (genes listed for only part of it)
(1) Acetyl-CoA <=> Acetoacetyl-CoA. 2 Acetyl-CoA <=> CoA + Acetoacetyl-CoA (R00238, EC 2.3.1.16, 2.3.1.9). Catalysed by acetyl-CoA C-acetyltransferase: LOS86_06345; acetyl-CoA acyltransferase: LOS86_08325.
(2) Acetoacetyl-CoA + Acetyl-CoA <=> (S)-3-Hydroxy-3-methylglutaryl-CoA. Reaction R01978. No gene is listed for this step.
(3) (S)-3-Hydroxy-3-methylglutaryl-CoA <=> (R)-Mevalonate. Reaction R02082. No gene is listed for this step.
(4) (R)-Mevalonate <=> (R)-5-Phosphomevalonate. ATP + (R)-Mevalonate <=> ADP + (R)-5-Phosphomevalonate (R02245, EC 2.7.1.36). Catalysed by mevalonate kinase: LOS86_12520.
(5) (R)-5-Phosphomevalonate <=> (R)-5-Diphosphomevalonate. Reaction R03245. No gene is listed for this step.
(6) (R)-5-Diphosphomevalonate <=> Isopentenyl diphosphate. ATP + (R)-5-Diphosphomevalonate <=> ADP + Orthophosphate + Isopentenyl diphosphate + CO2 (R01121, EC 4.1.1.33). Catalysed by diphosphomevalonate decarboxylase: LOS86_12535.
(7) Isopentenyl diphosphate <=> Dimethylallyl diphosphate (R01123, EC 5.3.3.2). Catalysed by isopentenyl-diphosphate Delta-isomerase: idi (LOS86_10910).

## Reaction sequence 16
(1) Chorismate <=> Prephenate (R01715, EC 5.4.99.5). Catalysed by chorismate mutase: LOS86_12130.
(2) Prephenate <=> Phenylpyruvate. Prephenate <=> Phenylpyruvate + H2O + CO2 (R01373, EC 4.2.1.51). Catalysed by prephenate dehydratase: LOS86_12135.
(3) Phenylpyruvate <=> L-Phenylalanine. L-Phenylalanine + 2-Oxoglutarate <=> Phenylpyruvate + L-Glutamate (R00694, EC 2.6.1.1, 2.6.1.9). Catalysed by aspartate aminotransferase: LOS86_02375, LOS86_10185; histidinol-phosphate aminotransferase: hisC.

## Reaction sequence 17 (genes listed for only part of it)
(1) Lycopene <=> delta-Carotene. Reaction R06963. No gene is listed for this step.
(2) delta-Carotene <=> alpha-Carotene (R06962, EC 5.5.1.19). Catalysed by lycopene beta-cyclase: LOS86_00795.
(3) alpha-Carotene <=> Zeinoxanthin. alpha-Carotene + 2 Reduced ferredoxin + H+ + Oxygen <=> Zeinoxanthin + 2 Oxidized ferredoxin + H2O (R07530, EC 1.14.15.24). Catalysed by beta-carotene 3-hydroxylase: LOS86_09715.
(4) Zeinoxanthin <=> Lutein. Reaction R07531. No gene is listed for this step.

## Further reactions
3-Oxo-OPC8-CoA <=> OPC6-CoA. OPC6-CoA + Acetyl-CoA <=> CoA + 3-Oxo-OPC8-CoA (R07891, EC 2.3.1.16). Catalysed by acetyl-CoA acyltransferase: LOS86_08325.
3-Oxo-OPC6-CoA <=> OPC4-CoA. OPC4-CoA + Acetyl-CoA <=> CoA + 3-Oxo-OPC6-CoA (R07895, EC 2.3.1.16). Catalysed by acetyl-CoA acyltransferase: LOS86_08325.
3-Oxo-OPC4-CoA <=> (+)-7-Isojasmonic acid CoA. (+)-7-Isojasmonic acid CoA + Acetyl-CoA <=> CoA + 3-Oxo-OPC4-CoA (R07899, EC 2.3.1.16). Catalysed by acetyl-CoA acyltransferase: LOS86_08325.
15-cis-Phytoene <=> all-trans-Phytofluene. 15-cis-Phytoene + Acceptor <=> all-trans-Phytofluene + Reduced acceptor (R09692, EC 1.3.99.28, 1.3.99.29, 1.3.99.31). Catalysed by phytoene desaturase: crtI (LOS86_09705).
all-trans-Phytofluene <=> all-trans-zeta-Carotene. all-trans-Phytofluene + Acceptor <=> all-trans-zeta-Carotene + Reduced acceptor (R04787, EC 1.3.99.28, 1.3.99.29, 1.3.99.31). Catalysed by phytoene desaturase: crtI.
all-trans-zeta-Carotene <=> all-trans-Neurosporene. all-trans-zeta-Carotene + Reduced acceptor + Oxygen <=> all-trans-Neurosporene + 2 H2O + Acceptor (R04798, EC 1.3.99.26, 1.3.99.28, 1.3.99.31). Catalysed by phytoene desaturase: crtI.
all-trans-Neurosporene <=> Lycopene. all-trans-Neurosporene + Reduced acceptor + Oxygen <=> Lycopene + Acceptor + 2 H2O (R04800, EC 1.3.99.26, 1.3.99.31). Catalysed by phytoene desaturase: crtI.
(S)-3-Hydroxy-3-methylglutaryl-CoA <=> (R)-Mevalonate. (R)-Mevalonate + CoA + 2 NAD+ <=> (S)-3-Hydroxy-3-methylglutaryl-CoA + 2 NADH + 2 H+ (R02081, EC 1.1.1.88). Catalysed by hydroxymethylglutaryl-CoA reductase: LOS86_12430.
Glycine <=> L-Serine. 5,10-Methylenetetrahydrofolate + Glycine + H2O <=> Tetrahydrofolate + L-Serine (R00945, EC 2.1.2.1). Catalysed by glycine hydroxymethyltransferase: LOS86_09390.
Glycine <=> Ammonia. Glycine + Tetrahydrofolate + NAD+ <=> 5,10-Methylenetetrahydrofolate + Ammonia + CO2 + NADH + H+ (R01221, EC 1.4.1.27). Catalysed by glycine cleavage system P protein (glycine dehydrogenase): gcvP (LOS86_11800); dihydrolipoyl dehydrogenase: lpdA (LOS86_05325), lpdA (LOS86_05685); glycine cleavage system T protein (aminomethyltransferase): gcvT (LOS86_06285); glycine cleavage system H protein: gcvH (LOS86_02050).
2-Methoxy-6-all-trans-polyprenyl-1,4-benzoquinol <=> 5-Methoxy-2-methyl-3-(all-trans-polyprenyl)benzene-1,4-diol. S-Adenosyl-L-methionine + 2-Methoxy-6-all-trans-polyprenyl-1,4-benzoquinol <=> S-Adenosyl-L-homocysteine + 5-Methoxy-2-methyl-3-(all-trans-polyprenyl)benzene-1,4-diol (R09737, EC 2.1.1.201). Catalysed by demethylmenaquinone methyltransferase / 2-methoxy-6-polyprenyl-1,4-benzoquinol methylase: ubiE.
3,4-Dihydroxy-L-phenylalanine <=> 4,5-seco-Dopa. 3,4-Dihydroxy-L-phenylalanine + Oxygen <=> 4,5-seco-Dopa (R08836, EC 1.13.11.-). Catalysed by 4,5-DOPA dioxygenase extradiol: ygiD (LOS86_08425).
D-Fructose 6-phosphate <=> D-Mannose 6-phosphate. D-Mannose 6-phosphate <=> D-Fructose 6-phosphate (R00772, EC 5.3.1.8). Catalysed by mannose-6-phosphate isomerase: LOS86_10895.
D-Mannose 6-phosphate <=> D-Mannose 1-phosphate (R01818, EC 5.4.2.8). Catalysed by phosphomannomutase: glmM (LOS86_09320).
D-Mannose 1-phosphate <=> GDP-mannose. GTP + D-Mannose 1-phosphate <=> Diphosphate + GDP-mannose (R00885, EC 2.7.7.13). Catalysed by mannose-1-phosphate guanylyltransferase: LOS86_11840.

The pathway described above: Biosynthesis of secondary metabolites - Flavobacterium cyclinae
KEGG pathway fcc01110
Class: Pathway map
